Toluene degradation in Methanosarcina mazei (strain ATCC BAA-159 / DSM 3647 / Goe1 / Go1 / JCM 11833 / OCM 88)
Subsystem of Path2Models BMID000000140453, a genome-scale metabolic model of Methanosarcina mazei (strain ATCC BAA-159 / DSM 3647 / Goe1 / Go1 / JCM 11833 / OCM 88). It holds 2 reactions and 1 gene.
The model assigns no subsystems; reactions are grouped by the KEGG pathway of their KEGG reaction, so a group may be only a fragment of its pathway. Arrows are two-way because the pipeline did not curate directions.

1. dienelactone hydrolase, EC 3.1.1.45
   H2O + 3-Chloro-2-methyldienelactone <=> H(+) + 3-chloro-2-methyl-maleylacetate  (intracellular)
   Genes: MM_RS12575 [MM_2426]

2. dienelactone hydrolase, EC 3.1.1.-, 3.1.1.45
   H2O + 2-chloro-5-methyl-dienelactone <=> H(+) + 2-chloro-5-methyl-maleylacetate  (intracellular)
   Genes: MM_RS12575 [MM_2426]